Biosynthesis of nucleotide sugars - Microbacterium schleiferi
KEGG pathway msf01250
Organism: Microbacterium schleiferi (Prokaryotes > Bacteria > Actinomycetota > Microbacterium)
The steps and any description are KEGG's general ones. This genome's genes are matched to them by orthology.
Class: Pathway map

UDP-Glc biosynthesis, Glc => UDP-Glc (module M00549, complete in this genome):
1) alpha-D-Glucose => alpha-D-Glucose 6-phosphate. ATP + alpha-D-Glucose <=> ADP + alpha-D-Glucose 6-phosphate (R01786, EC 2.7.1.2). Catalysed by glucokinase: IT882_03235. Alternatively: Polyphosphate + alpha-D-Glucose <=> Polyphosphate + alpha-D-Glucose 6-phosphate (R02189, EC 2.7.1.63). Catalysed by polyphosphate glucokinase: IT882_08175.
2) alpha-D-Glucose 6-phosphate => D-Glucose 1-phosphate. D-Glucose 1-phosphate <=> alpha-D-Glucose 6-phosphate (R00959, EC 5.4.2.2). Catalysed by phosphoglucomutase: IT882_14135.
3) D-Glucose 1-phosphate => UDP-glucose. UTP + D-Glucose 1-phosphate <=> Diphosphate + UDP-glucose (R00289, EC 2.7.7.9). Catalysed by UTP--glucose-1-phosphate uridylyltransferase: galU (IT882_11410).

UDP-Gal biosynthesis, Gal => UDP-Gal (module M00554, complete in this genome):
1) alpha-D-Galactose => alpha-D-Galactose 1-phosphate. ATP + alpha-D-Galactose <=> ADP + alpha-D-Galactose 1-phosphate (R01092, EC 2.7.1.6). Catalysed by galactokinase: galK (IT882_14215).
2) alpha-D-Galactose 1-phosphate => UDP-alpha-D-galactose. UDP-glucose + alpha-D-Galactose 1-phosphate <=> D-Glucose 1-phosphate + UDP-alpha-D-galactose (R00955, EC 2.7.7.12). Catalysed by UDPglucose--hexose-1-phosphate uridylyltransferase: galT (IT882_14210).

UDP-Galf biosynthesis, UDP-Glc => UDP-Galf (module M01004, complete in this genome):
1) UDP-glucose <=> UDP-alpha-D-galactose (R00291, EC 5.1.3.2). Catalysed by UDP-glucose 4-epimerase: galE (IT882_03690), galE (IT882_14200).
2) UDP-alpha-D-galactose <=> UDP-alpha-D-galactofuranose (R00505, EC 5.4.99.9). Catalysed by UDP-galactopyranose mutase: glf (IT882_03745).

UDP-MurNAc biosynthesis, Fru-6P => UDP-MurNAc (module M00995, partly present):
1) D-Fructose 6-phosphate => D-Glucosamine 6-phosphate. L-Glutamine + D-Fructose 6-phosphate <=> L-Glutamate + D-Glucosamine 6-phosphate (R00768, EC 2.6.1.16). Catalysed by glutamine---fructose-6-phosphate transaminase (isomerizing): glmS (IT882_02685).
2) D-Glucosamine 6-phosphate => alpha-D-Glucosamine 1-phosphate. alpha-D-Glucosamine 1-phosphate <=> D-Glucosamine 6-phosphate (R02060, EC 5.4.2.10). Catalysed by phosphoglucosamine mutase: IT882_02655.
3) alpha-D-Glucosamine 1-phosphate => N-Acetyl-alpha-D-glucosamine 1-phosphate. Reaction R05332. No gene is listed for this step.
4) N-Acetyl-alpha-D-glucosamine 1-phosphate => UDP-N-acetyl-alpha-D-glucosamine. Reaction R00416. No gene is listed for this step.
5) UDP-N-acetyl-alpha-D-glucosamine => UDP-N-acetyl-3-(1-carboxyvinyl)-D-glucosamine. Reaction R00660. No gene is listed for this step.
6) UDP-N-acetyl-3-(1-carboxyvinyl)-D-glucosamine => UDP-N-acetylmuramate. UDP-N-acetylmuramate + NAD+ <=> UDP-N-acetyl-3-(1-carboxyvinyl)-D-glucosamine + NADH + H+ (R03191, EC 1.3.1.98). Catalysed by UDP-N-acetylmuramate dehydrogenase: IT882_12810. Alternatively: UDP-N-acetylmuramate + NADP+ <=> UDP-N-acetyl-3-(1-carboxyvinyl)-D-glucosamine + NADPH + H+ (R03192, EC 1.3.1.98). Catalysed by UDP-N-acetylmuramate dehydrogenase: IT882_12810.

dTDP-L-Rha biosynthesis, Glc-1P => dTDP-L-Rha (module M00793, partly present):
1) D-Glucose 1-phosphate => dTDP-glucose. dTTP + D-Glucose 1-phosphate <=> Diphosphate + dTDP-glucose (R02328, EC 2.7.7.24). Catalysed by glucose-1-phosphate thymidylyltransferase: rfbA (IT882_03675).
2) dTDP-glucose => dTDP-4-oxo-6-deoxy-D-glucose. dTDP-glucose <=> dTDP-4-oxo-6-deoxy-D-glucose + H2O (R06513, EC 4.2.1.46). Catalysed by dTDP-glucose 4,6-dehydratase: rfbB (IT882_03665).
3) dTDP-4-oxo-6-deoxy-D-glucose => dTDP-4-dehydro-beta-L-rhamnose. Reaction R06514. No gene is listed for this step.
4) dTDP-4-dehydro-beta-L-rhamnose => dTDP-L-rhamnose. Reaction R02777. No gene is listed for this step.

Further reactions:
D-Mannose 1-phosphate => GDP-mannose. GTP + D-Mannose 1-phosphate <=> Diphosphate + GDP-mannose (R00885, EC 2.7.7.13). Catalysed by mannose-1-phosphate guanylyltransferase: IT882_03490.
UDP-glucose => UDP-glucuronate. UDP-glucose + H2O + 2 NAD+ <=> UDP-glucuronate + 2 NADH + 2 H+ (R00286, EC 1.1.1.22). Catalysed by UDPglucose 6-dehydrogenase: IT882_02410.
D-Glucose 1-phosphate => ADP-glucose. ATP + D-Glucose 1-phosphate <=> Diphosphate + ADP-glucose (R00948, EC 2.7.7.27). Catalysed by glucose-1-phosphate adenylyltransferase: IT882_07215.
alpha-D-Glucose 6-phosphate <=> D-Fructose 6-phosphate (R13199, EC 5.3.1.9). Catalysed by glucose-6-phosphate isomerase: pgi (IT882_06565), IT882_07095.
UDP-L-arabinose <=> UDP-L-arabinofuranose (R09009, EC 5.4.99.9). Catalysed by UDP-galactopyranose mutase: glf.
D-Fructose => D-Fructose 6-phosphate. ATP + D-Fructose <=> ADP + D-Fructose 6-phosphate (R00760, EC 2.7.1.4). Catalysed by fructokinase: IT882_12910.

Modules complete in this genome:
UDP-Glc biosynthesis, Glc => UDP-Glc (M00549)
UDP-Gal biosynthesis, Gal => UDP-Gal (M00554)
UDP-Galf biosynthesis, UDP-Glc => UDP-Galf (M01004)
